One subsystem of Model Exported from COBRA Toolbox (emilpaulitz/PCM), a genome-scale metabolic model of an organism or community that the file does not name: 5 reactions.

1. violaxanthin-neoxanthin isomerase (epoxide-opening), EC 5.3.99.9
   Violaxanthin ⇌ neoxanthin  (chloroplast)

2. rxn04758, EC 1.14.15.24
   neoxanthin ⇌ 9'-cis-Neoxanthin  (chloroplast)

3. 9'-cis-Neoxanthin:9-cis-epoxycarotenoid dioxygenase, EC 1.13.11.51
   O2, oxygen + 9'-cis-Neoxanthin ⇌ Xanthoxin + C25-Allenic-apo-aldehyde  (chloroplast)

4. Xanthoxin transporter, precursor for ABA production
   Xanthoxin [chloroplast] → Xanthoxin [cytosol]

Boundary reactions, chloroplast, leaves the system: C25-Allenic-apo-aldehyde.

Subsystem: ABA precursors